ML_bin_16_pep (JianfengLiu1/Biohydrogen_GEMs_iMeta): Mannan Metabolism
Organism: an organism or community that the file does not name
3 reactions.
The model file names no subsystems; reactions are grouped by the subsystem or pathway that their identifiers have in BiGG, VMH, KEGG or MetaCyc, so a group may be only a fragment of its pathway.

1. Mannase
   H2O + Mannotetraose -> D-Mannose + Mannotriose (beta-1,4)  (cytosol)

2. Mannase
   H2O + Mannotriose (beta-1,4) -> D-Mannose + Mannobiose (beta-1,4)  (cytosol)

3. Mannase
   H2O + Mannobiose (beta-1,4) -> 2 D-Mannose  (cytosol)